# Homologous recombination - Spiroplasma mirum GNAT3597
KEGG pathway satr03440
Organism: Spiroplasma mirum GNAT3597 (Prokaryotes > Bacteria > Mycoplasmatota > Spiroplasma)
The steps and any description are KEGG's general ones. This genome's genes are matched to them by orthology.
Class: Genetic Information Processing > Replication and repair

Genes
  ssbA (SATRI_v1c00340): single-strand DNA-binding protein [K03111]
  SATRI_v1c06540: single-stranded DNA-binding protein [K03111]
  recA (SATRI_v1c09610): recombinase A [K03553]
  polA (SATRI_v1c12480): DNA polymerase I [K02335; EC 2.7.7.7]
  ruvA (SATRI_v1c05440): Holliday junction DNA helicase RuvA [K03550]
  recD (SATRI_v1c07170): exodeoxyribonuclease V subunit alpha [K03581; EC 3.1.11.5]
  dnaE (SATRI_v1c10040): DNA polymerase III subunit alpha [K02337; EC 2.7.7.7]
  polC (SATRI_v1c08900): DNA polymerase III subunit alpha (PolC) [K03763; EC 2.7.7.7]
  dnaN (SATRI_v1c00020): DNA polymerase III subunit beta [K02338; EC 2.7.7.7]
  dnaX (SATRI_v1c00070): DNA polymerase III subunits gamma and tau [K02343; EC 2.7.7.7]
  holA (SATRI_v1c01420): DNA polymerase III subunit delta [K02340; EC 2.7.7.7]
  holB (SATRI_v1c00100): DNA polymerase III subunit delta' [K02341; EC 2.7.7.7]
